Pathway: Fatty acid metabolism - Vigna radiata (mung bean)
KEGG pathway vra01212
Organism: Vigna radiata (mung bean) (Eukaryotes > Plants > Eudicots > Pea family)
Derived from the reference map by orthology, which does not show that the pathway is active here.
Class: Pathway map

Fatty acid biosynthesis, elongation (module M00083, complete in this genome)
1. Acetyl-[acyl-carrier protein] + Malonyl-[acyl-carrier protein] => Acetoacetyl-[acp]. Acetyl-[acyl-carrier protein] + Malonyl-[acyl-carrier protein] <=> Acetoacetyl-[acp] + CO2 + Acyl-carrier protein (R04355, EC 2.3.1.179). Catalysed by 3-oxoacyl-[acyl-carrier-protein] synthase II: 106766866, 106768583, 106768835, 106770822.
2. Acetoacetyl-[acp] => (3R)-3-Hydroxybutanoyl-[acyl-carrier protein]. (3R)-3-Hydroxybutanoyl-[acyl-carrier protein] + NADP+ <=> Acetoacetyl-[acp] + NADPH + H+ (R04533, EC 1.1.1.100). Catalysed by 3-oxoacyl-[acyl-carrier protein] reductase: 106753791, 106766716, 106776194.
3. (3R)-3-Hydroxybutanoyl-[acyl-carrier protein] => But-2-enoyl-[acyl-carrier protein]. (3R)-3-Hydroxybutanoyl-[acyl-carrier protein] <=> But-2-enoyl-[acyl-carrier protein] + H2O (R04428, EC 4.2.1.59). Catalysed by 3-hydroxyacyl-[acyl-carrier-protein] dehydratase: 106775788.
4. But-2-enoyl-[acyl-carrier protein] => Butyryl-[acp]. Butyryl-[acp] + NAD+ <=> But-2-enoyl-[acyl-carrier protein] + NADH + H+ (R04429, EC 1.3.1.9). Catalysed by enoyl-[acyl-carrier protein] reductase I: 106755827, 106758594, 106762957. Alternatively: Butyryl-[acp] + NADP+ <=> But-2-enoyl-[acyl-carrier protein] + NADPH + H+ (R04430, EC 1.3.1.10, 1.3.1.-). Catalysed by enoyl-[acyl-carrier protein] reductase I: 106755827, 106758594, 106762957; mitochondrial enoyl-[acyl-carrier protein] reductase / trans-2-enoyl-CoA reductase: 106758776.
5. Butyryl-[acp] + Malonyl-[acyl-carrier protein] => 3-Oxohexanoyl-[acp]. Butyryl-[acp] + Malonyl-[acyl-carrier protein] <=> 3-Oxohexanoyl-[acp] + CO2 + Acyl-carrier protein (R04952, EC 2.3.1.179). Catalysed by 3-oxoacyl-[acyl-carrier-protein] synthase II: 106766866, 106768583, 106768835, 106770822.
6. 3-Oxohexanoyl-[acp] => (3R)-3-Hydroxyhexanoyl-[acyl-carrier protein]. (3R)-3-Hydroxyhexanoyl-[acyl-carrier protein] + NADP+ <=> 3-Oxohexanoyl-[acp] + NADPH + H+ (R04953, EC 1.1.1.100). Catalysed by 3-oxoacyl-[acyl-carrier protein] reductase: 106753791, 106766716, 106776194.
7. (3R)-3-Hydroxyhexanoyl-[acyl-carrier protein] => trans-Hex-2-enoyl-[acp]. (3R)-3-Hydroxyhexanoyl-[acyl-carrier protein] <=> trans-Hex-2-enoyl-[acp] + H2O (R04954, EC 4.2.1.59). Catalysed by 3-hydroxyacyl-[acyl-carrier-protein] dehydratase: 106775788.
8. trans-Hex-2-enoyl-[acp] => Hexanoyl-[acp]. Hexanoyl-[acp] + NAD+ <=> trans-Hex-2-enoyl-[acp] + NADH + H+ (R04955, EC 1.3.1.9). Catalysed by enoyl-[acyl-carrier protein] reductase I: 106755827, 106758594, 106762957. Alternatively: Hexanoyl-[acp] + NADP+ <=> trans-Hex-2-enoyl-[acp] + NADPH + H+ (R04956, EC 1.3.1.10, 1.3.1.-). Catalysed by enoyl-[acyl-carrier protein] reductase I: 106755827, 106758594, 106762957; mitochondrial enoyl-[acyl-carrier protein] reductase / trans-2-enoyl-CoA reductase: 106758776.
9. Hexanoyl-[acp] + Malonyl-[acyl-carrier protein] => 3-Oxooctanoyl-[acp]. Hexanoyl-[acp] + Malonyl-[acyl-carrier protein] <=> 3-Oxooctanoyl-[acp] + CO2 + Acyl-carrier protein (R04957, EC 2.3.1.179). Catalysed by 3-oxoacyl-[acyl-carrier-protein] synthase II: 106766866, 106768583, 106768835, 106770822.
10. 3-Oxooctanoyl-[acp] => (3R)-3-Hydroxyoctanoyl-[acyl-carrier protein]. (3R)-3-Hydroxyoctanoyl-[acyl-carrier protein] + NADP+ <=> 3-Oxooctanoyl-[acp] + NADPH + H+ (R04536, EC 1.1.1.100). Catalysed by 3-oxoacyl-[acyl-carrier protein] reductase: 106753791, 106766716, 106776194.
11. (3R)-3-Hydroxyoctanoyl-[acyl-carrier protein] => trans-Oct-2-enoyl-[acp]. (3R)-3-Hydroxyoctanoyl-[acyl-carrier protein] <=> trans-Oct-2-enoyl-[acp] + H2O (R04537, EC 4.2.1.59). Catalysed by 3-hydroxyacyl-[acyl-carrier-protein] dehydratase: 106775788.
12. trans-Oct-2-enoyl-[acp] => Octanoyl-[acp]. Octanoyl-[acp] + NAD+ <=> trans-Oct-2-enoyl-[acp] + NADH + H+ (R04958, EC 1.3.1.9). Catalysed by enoyl-[acyl-carrier protein] reductase I: 106755827, 106758594, 106762957. Alternatively: Octanoyl-[acp] + NADP+ <=> trans-Oct-2-enoyl-[acp] + NADPH + H+ (R04959, EC 1.3.1.10, 1.3.1.-). Catalysed by enoyl-[acyl-carrier protein] reductase I: 106755827, 106758594, 106762957; mitochondrial enoyl-[acyl-carrier protein] reductase / trans-2-enoyl-CoA reductase: 106758776.
13. Octanoyl-[acp] + Malonyl-[acyl-carrier protein] => 3-Oxodecanoyl-[acp]. Octanoyl-[acp] + Malonyl-[acyl-carrier protein] <=> 3-Oxodecanoyl-[acp] + CO2 + Acyl-carrier protein (R04960, EC 2.3.1.179). Catalysed by 3-oxoacyl-[acyl-carrier-protein] synthase II: 106766866, 106768583, 106768835, 106770822.
14. 3-Oxodecanoyl-[acp] => (3R)-3-Hydroxydecanoyl-[acyl-carrier protein]. (3R)-3-Hydroxydecanoyl-[acyl-carrier protein] + NADP+ <=> 3-Oxodecanoyl-[acp] + NADPH (R04534, EC 1.1.1.100). Catalysed by 3-oxoacyl-[acyl-carrier protein] reductase: 106753791, 106766716, 106776194.
15. (3R)-3-Hydroxydecanoyl-[acyl-carrier protein] => trans-Dec-2-enoyl-[acp]. (3R)-3-Hydroxydecanoyl-[acyl-carrier protein] <=> trans-Dec-2-enoyl-[acp] + H2O (R04535, EC 4.2.1.59). Catalysed by 3-hydroxyacyl-[acyl-carrier-protein] dehydratase: 106775788.
16. trans-Dec-2-enoyl-[acp] => Decanoyl-[acp]. Decanoyl-[acp] + NAD+ <=> trans-Dec-2-enoyl-[acp] + NADH + H+ (R04961, EC 1.3.1.9). Catalysed by enoyl-[acyl-carrier protein] reductase I: 106755827, 106758594, 106762957. Alternatively: Decanoyl-[acp] + NADP+ <=> trans-Dec-2-enoyl-[acp] + NADPH + H+ (R04962, EC 1.3.1.10, 1.3.1.-). Catalysed by enoyl-[acyl-carrier protein] reductase I: 106755827, 106758594, 106762957; mitochondrial enoyl-[acyl-carrier protein] reductase / trans-2-enoyl-CoA reductase: 106758776.
17. Decanoyl-[acp] + Malonyl-[acyl-carrier protein] => 3-Oxododecanoyl-[acp]. Decanoyl-[acp] + Malonyl-[acyl-carrier protein] <=> 3-Oxododecanoyl-[acp] + CO2 + Acyl-carrier protein (R04963, EC 2.3.1.179). Catalysed by 3-oxoacyl-[acyl-carrier-protein] synthase II: 106766866, 106768583, 106768835, 106770822.
18. 3-Oxododecanoyl-[acp] => (3R)-3-Hydroxydodecanoyl-[acyl-carrier protein]. (3R)-3-Hydroxydodecanoyl-[acyl-carrier protein] + NADP+ <=> 3-Oxododecanoyl-[acp] + NADPH + H+ (R04964, EC 1.1.1.100). Catalysed by 3-oxoacyl-[acyl-carrier protein] reductase: 106753791, 106766716, 106776194.
19. (3R)-3-Hydroxydodecanoyl-[acyl-carrier protein] => trans-Dodec-2-enoyl-[acp]. (3R)-3-Hydroxydodecanoyl-[acyl-carrier protein] <=> trans-Dodec-2-enoyl-[acp] + H2O (R04965, EC 4.2.1.59). Catalysed by 3-hydroxyacyl-[acyl-carrier-protein] dehydratase: 106775788.
20. trans-Dodec-2-enoyl-[acp] => Dodecanoyl-[acyl-carrier protein]. Dodecanoyl-[acyl-carrier protein] + NAD+ <=> trans-Dodec-2-enoyl-[acp] + NADH + H+ (R04724, EC 1.3.1.9). Catalysed by enoyl-[acyl-carrier protein] reductase I: 106755827, 106758594, 106762957. Alternatively: Dodecanoyl-[acyl-carrier protein] + NADP+ <=> trans-Dodec-2-enoyl-[acp] + NADPH + H+ (R04725, EC 1.3.1.10, 1.3.1.-). Catalysed by enoyl-[acyl-carrier protein] reductase I: 106755827, 106758594, 106762957; mitochondrial enoyl-[acyl-carrier protein] reductase / trans-2-enoyl-CoA reductase: 106758776.
21. Dodecanoyl-[acyl-carrier protein] + Malonyl-[acyl-carrier protein] => 3-Oxotetradecanoyl-[acp]. Dodecanoyl-[acyl-carrier protein] + Malonyl-[acyl-carrier protein] <=> 3-Oxotetradecanoyl-[acp] + CO2 + Acyl-carrier protein (R04726, EC 2.3.1.179). Catalysed by 3-oxoacyl-[acyl-carrier-protein] synthase II: 106766866, 106768583, 106768835, 106770822.
22. 3-Oxotetradecanoyl-[acp] => (3R)-3-Hydroxytetradecanoyl-[acyl-carrier protein]. (3R)-3-Hydroxytetradecanoyl-[acyl-carrier protein] + NADP+ <=> 3-Oxotetradecanoyl-[acp] + NADPH + H+ (R04566, EC 1.1.1.100). Catalysed by 3-oxoacyl-[acyl-carrier protein] reductase: 106753791, 106766716, 106776194.
23. (3R)-3-Hydroxytetradecanoyl-[acyl-carrier protein] => trans-Tetradec-2-enoyl-[acp]. (3R)-3-Hydroxytetradecanoyl-[acyl-carrier protein] <=> trans-Tetradec-2-enoyl-[acp] + H2O (R04568, EC 4.2.1.59). Catalysed by 3-hydroxyacyl-[acyl-carrier-protein] dehydratase: 106775788.
24. trans-Tetradec-2-enoyl-[acp] => Tetradecanoyl-[acp]. Tetradecanoyl-[acp] + NAD+ <=> trans-Tetradec-2-enoyl-[acp] + NADH + H+ (R04966, EC 1.3.1.9). Catalysed by enoyl-[acyl-carrier protein] reductase I: 106755827, 106758594, 106762957. Alternatively: Tetradecanoyl-[acp] + NADP+ <=> trans-Tetradec-2-enoyl-[acp] + NADPH + H+ (R04967, EC 1.3.1.10, 1.3.1.-). Catalysed by enoyl-[acyl-carrier protein] reductase I: 106755827, 106758594, 106762957; mitochondrial enoyl-[acyl-carrier protein] reductase / trans-2-enoyl-CoA reductase: 106758776.
25. Tetradecanoyl-[acp] + Malonyl-[acyl-carrier protein] => 3-Oxohexadecanoyl-[acp]. Tetradecanoyl-[acp] + Malonyl-[acyl-carrier protein] <=> 3-Oxohexadecanoyl-[acp] + CO2 + Acyl-carrier protein (R04968, EC 2.3.1.179). Catalysed by 3-oxoacyl-[acyl-carrier-protein] synthase II: 106766866, 106768583, 106768835, 106770822.
26. 3-Oxohexadecanoyl-[acp] => (3R)-3-Hydroxypalmitoyl-[acyl-carrier protein]. (3R)-3-Hydroxypalmitoyl-[acyl-carrier protein] + NADP+ <=> 3-Oxohexadecanoyl-[acp] + NADPH + H+ (R04543, EC 1.1.1.100). Catalysed by 3-oxoacyl-[acyl-carrier protein] reductase: 106753791, 106766716, 106776194.
27. (3R)-3-Hydroxypalmitoyl-[acyl-carrier protein] => trans-Hexadec-2-enoyl-[acp]. (3R)-3-Hydroxypalmitoyl-[acyl-carrier protein] <=> trans-Hexadec-2-enoyl-[acp] + H2O (R04544, EC 4.2.1.59). Catalysed by 3-hydroxyacyl-[acyl-carrier-protein] dehydratase: 106775788.
28. trans-Hexadec-2-enoyl-[acp] => Hexadecanoyl-[acp]. Hexadecanoyl-[acp] + NAD+ <=> trans-Hexadec-2-enoyl-[acp] + NADH + H+ (R04969, EC 1.3.1.9). Catalysed by enoyl-[acyl-carrier protein] reductase I: 106755827, 106758594, 106762957. Alternatively: Hexadecanoyl-[acp] + NADP+ <=> trans-Hexadec-2-enoyl-[acp] + NADPH + H+ (R04970, EC 1.3.1.10, 1.3.1.-). Catalysed by enoyl-[acyl-carrier protein] reductase I: 106755827, 106758594, 106762957; mitochondrial enoyl-[acyl-carrier protein] reductase / trans-2-enoyl-CoA reductase: 106758776.

beta-Oxidation (module M00087, complete in this genome)
1. Palmitoyl-CoA => trans-Hexadec-2-enoyl-CoA. Palmitoyl-CoA + FAD <=> trans-Hexadec-2-enoyl-CoA + FADH2 (R01279, EC 1.3.3.6, 1.3.8.7). Catalysed by acyl-CoA oxidase: 106755129, 106768333, 106768402, 106774338, 106777896, 106778508, 106780644; acyl-CoA dehydrogenase: 106760127.
2. trans-Hexadec-2-enoyl-CoA <=> (S)-3-Hydroxyhexadecanoyl-CoA. (S)-3-Hydroxyhexadecanoyl-CoA <=> trans-Hexadec-2-enoyl-CoA + H2O (R04738, EC 4.2.1.17). Catalysed by enoyl-CoA hydratase: 106767021; enoyl-CoA hydratase/3-hydroxyacyl-CoA dehydrogenase: 106766980, 106768824, 106773786.
3. (S)-3-Hydroxyhexadecanoyl-CoA <=> 3-Oxopalmitoyl-CoA. (S)-3-Hydroxyhexadecanoyl-CoA + NAD+ <=> 3-Oxopalmitoyl-CoA + NADH + H+ (R04737, EC 1.1.1.211, 1.1.1.35). Catalysed by enoyl-CoA hydratase/3-hydroxyacyl-CoA dehydrogenase: 106766980, 106768824, 106773786.
4. 3-Oxopalmitoyl-CoA <=> Tetradecanoyl-CoA + Acetyl-CoA. Tetradecanoyl-CoA + Acetyl-CoA <=> CoA + 3-Oxopalmitoyl-CoA (R03991, EC 2.3.1.16). Catalysed by acetyl-CoA acyltransferase 1: 106772635.
5. Tetradecanoyl-CoA => trans-Tetradec-2-enoyl-CoA. Tetradecanoyl-CoA + FAD <=> trans-Tetradec-2-enoyl-CoA + FADH2 (R03990, EC 1.3.3.6, 1.3.8.7). Catalysed by acyl-CoA oxidase: 106755129, 106768333, 106768402, 106774338, 106777896, 106778508, 106780644; acyl-CoA dehydrogenase: 106760127.
6. trans-Tetradec-2-enoyl-CoA <=> (S)-3-Hydroxytetradecanoyl-CoA. (S)-3-Hydroxytetradecanoyl-CoA <=> trans-Tetradec-2-enoyl-CoA + H2O (R04740, EC 4.2.1.17). Catalysed by enoyl-CoA hydratase: 106767021; enoyl-CoA hydratase/3-hydroxyacyl-CoA dehydrogenase: 106766980, 106768824, 106773786.
7. (S)-3-Hydroxytetradecanoyl-CoA <=> 3-Oxotetradecanoyl-CoA. (S)-3-Hydroxytetradecanoyl-CoA + NAD+ <=> 3-Oxotetradecanoyl-CoA + NADH (R04739, EC 1.1.1.211, 1.1.1.35). Catalysed by enoyl-CoA hydratase/3-hydroxyacyl-CoA dehydrogenase: 106766980, 106768824, 106773786.
8. 3-Oxotetradecanoyl-CoA <=> Lauroyl-CoA + Acetyl-CoA. Lauroyl-CoA + Acetyl-CoA <=> CoA + 3-Oxotetradecanoyl-CoA (R03858, EC 2.3.1.16). Catalysed by acetyl-CoA acyltransferase 1: 106772635.
9. Lauroyl-CoA => 2-trans-Dodecenoyl-CoA. Lauroyl-CoA + FAD <=> 2-trans-Dodecenoyl-CoA + FADH2 (R03857, EC 1.3.3.6, 1.3.8.7). Catalysed by acyl-CoA oxidase: 106755129, 106768333, 106768402, 106774338, 106777896, 106778508, 106780644; acyl-CoA dehydrogenase: 106760127.
10. 2-trans-Dodecenoyl-CoA <=> (S)-3-Hydroxydodecanoyl-CoA. (S)-3-Hydroxydodecanoyl-CoA <=> 2-trans-Dodecenoyl-CoA + H2O (R04170, EC 4.2.1.17). Catalysed by enoyl-CoA hydratase: 106767021; enoyl-CoA hydratase/3-hydroxyacyl-CoA dehydrogenase: 106766980, 106768824, 106773786.
11. (S)-3-Hydroxydodecanoyl-CoA <=> 3-Oxododecanoyl-CoA. (S)-3-Hydroxydodecanoyl-CoA + NAD+ <=> 3-Oxododecanoyl-CoA + NADH + H+ (R04741, EC 1.1.1.211, 1.1.1.35). Catalysed by enoyl-CoA hydratase/3-hydroxyacyl-CoA dehydrogenase: 106766980, 106768824, 106773786.
12. 3-Oxododecanoyl-CoA <=> Decanoyl-CoA + Acetyl-CoA. Decanoyl-CoA + Acetyl-CoA <=> CoA + 3-Oxododecanoyl-CoA (R04742, EC 2.3.1.16). Catalysed by acetyl-CoA acyltransferase 1: 106772635.
13. Decanoyl-CoA => trans-Dec-2-enoyl-CoA. Decanoyl-CoA + FAD <=> trans-Dec-2-enoyl-CoA + FADH2 (R04754, EC 1.3.3.6, 1.3.8.7). Catalysed by acyl-CoA oxidase: 106755129, 106768333, 106768402, 106774338, 106777896, 106778508, 106780644; acyl-CoA dehydrogenase: 106760127.
14. trans-Dec-2-enoyl-CoA <=> (S)-Hydroxydecanoyl-CoA. (S)-Hydroxydecanoyl-CoA <=> trans-Dec-2-enoyl-CoA + H2O (R04744, EC 4.2.1.17). Catalysed by enoyl-CoA hydratase: 106767021; enoyl-CoA hydratase/3-hydroxyacyl-CoA dehydrogenase: 106766980, 106768824, 106773786.
15. (S)-Hydroxydecanoyl-CoA <=> 3-Oxodecanoyl-CoA. (S)-Hydroxydecanoyl-CoA + NAD+ <=> 3-Oxodecanoyl-CoA + NADH + H+ (R04743, EC 1.1.1.211, 1.1.1.35). Catalysed by enoyl-CoA hydratase/3-hydroxyacyl-CoA dehydrogenase: 106766980, 106768824, 106773786.
16. 3-Oxodecanoyl-CoA <=> Octanoyl-CoA + Acetyl-CoA. Octanoyl-CoA + Acetyl-CoA <=> CoA + 3-Oxodecanoyl-CoA (R03778, EC 2.3.1.16). Catalysed by acetyl-CoA acyltransferase 1: 106772635.
17. Octanoyl-CoA => trans-Oct-2-enoyl-CoA. Octanoyl-CoA + FAD <=> trans-Oct-2-enoyl-CoA + FADH2 (R03777, EC 1.3.3.6, 1.3.8.7). Catalysed by acyl-CoA oxidase: 106755129, 106768333, 106768402, 106774338, 106777896, 106778508, 106780644; acyl-CoA dehydrogenase: 106760127.
18. trans-Oct-2-enoyl-CoA <=> (S)-3-Hydroxyoctanoyl-CoA. (S)-3-Hydroxyoctanoyl-CoA <=> trans-Oct-2-enoyl-CoA + H2O (R04746, EC 4.2.1.17). Catalysed by enoyl-CoA hydratase: 106767021; enoyl-CoA hydratase/3-hydroxyacyl-CoA dehydrogenase: 106766980, 106768824, 106773786.
19. (S)-3-Hydroxyoctanoyl-CoA <=> 3-Oxooctanoyl-CoA. (S)-3-Hydroxyoctanoyl-CoA + NAD+ <=> 3-Oxooctanoyl-CoA + NADH + H+ (R04745, EC 1.1.1.211, 1.1.1.35). Catalysed by enoyl-CoA hydratase/3-hydroxyacyl-CoA dehydrogenase: 106766980, 106768824, 106773786.
20. 3-Oxooctanoyl-CoA <=> Hexanoyl-CoA + Acetyl-CoA. Hexanoyl-CoA + Acetyl-CoA <=> CoA + 3-Oxooctanoyl-CoA (R04747, EC 2.3.1.16). Catalysed by acetyl-CoA acyltransferase 1: 106772635.
21. Hexanoyl-CoA => trans-Hex-2-enoyl-CoA. Hexanoyl-CoA + FAD <=> trans-Hex-2-enoyl-CoA + FADH2 (R04751, EC 1.3.3.6, 1.3.8.7). Catalysed by acyl-CoA oxidase: 106755129, 106768333, 106768402, 106774338, 106777896, 106778508, 106780644; acyl-CoA dehydrogenase: 106760127.
22. trans-Hex-2-enoyl-CoA <=> (S)-Hydroxyhexanoyl-CoA. (S)-Hydroxyhexanoyl-CoA <=> trans-Hex-2-enoyl-CoA + H2O (R04749, EC 4.2.1.17). Catalysed by enoyl-CoA hydratase: 106767021; enoyl-CoA hydratase/3-hydroxyacyl-CoA dehydrogenase: 106766980, 106768824, 106773786.
23. (S)-Hydroxyhexanoyl-CoA <=> 3-Oxohexanoyl-CoA. (S)-Hydroxyhexanoyl-CoA + NAD+ <=> 3-Oxohexanoyl-CoA + NADH + H+ (R04748, EC 1.1.1.211, 1.1.1.35). Catalysed by enoyl-CoA hydratase/3-hydroxyacyl-CoA dehydrogenase: 106766980, 106768824, 106773786.
24. 3-Oxohexanoyl-CoA <=> Butanoyl-CoA + Acetyl-CoA. Acetyl-CoA + Butanoyl-CoA <=> CoA + 3-Oxohexanoyl-CoA (R01177, EC 2.3.1.16, 2.3.1.9). Catalysed by acetyl-CoA C-acetyltransferase: 106764727, 106769088; acetyl-CoA acyltransferase 1: 106772635.
25. Butanoyl-CoA <=> Crotonoyl-CoA. Butanoyl-CoA + FAD <=> FADH2 + Crotonoyl-CoA (R01175, EC 1.3.3.6, 1.3.8.7). Catalysed by acyl-CoA oxidase: 106755129, 106768333, 106768402, 106774338, 106777896, 106778508, 106780644; acyl-CoA dehydrogenase: 106760127.
26. Crotonoyl-CoA <=> (S)-3-Hydroxybutanoyl-CoA. (S)-3-Hydroxybutanoyl-CoA <=> Crotonoyl-CoA + H2O (R03026, EC 4.2.1.17). Catalysed by enoyl-CoA hydratase: 106767021; enoyl-CoA hydratase/3-hydroxyacyl-CoA dehydrogenase: 106766980, 106768824, 106773786.
27. (S)-3-Hydroxybutanoyl-CoA <=> Acetoacetyl-CoA. (S)-3-Hydroxybutanoyl-CoA + NAD+ <=> Acetoacetyl-CoA + NADH + H+ (R01975, EC 1.1.1.35). Catalysed by enoyl-CoA hydratase/3-hydroxyacyl-CoA dehydrogenase: 106766980, 106768824, 106773786.
28. Acetoacetyl-CoA <=> Acetyl-CoA. 2 Acetyl-CoA <=> CoA + Acetoacetyl-CoA (R00238, EC 2.3.1.16, 2.3.1.9). Catalysed by acetyl-CoA C-acetyltransferase: 106764727, 106769088; acetyl-CoA acyltransferase 1: 106772635.

Fatty acid biosynthesis, initiation (module M00082, complete in this genome)
1. Acetyl-CoA => Malonyl-CoA. ATP + Acetyl-CoA + HCO3- <=> ADP + Orthophosphate + Malonyl-CoA (R00742, EC 6.4.1.2). Catalysed by acetyl-CoA carboxylase, biotin carboxylase subunit: 106769074; acetyl-CoA carboxylase carboxyl transferase subunit alpha: 106764858; acetyl-CoA carboxylase biotin carboxyl carrier protein: 106763365, 106774937, 106779583; acetyl-CoA carboxylase / biotin carboxylase 1: 106761817.
2. Malonyl-CoA => Malonyl-[acyl-carrier protein]. Malonyl-CoA + Acyl-carrier protein <=> CoA + Malonyl-[acyl-carrier protein] (R01626, EC 2.3.1.39). Catalysed by [acyl-carrier-protein] S-malonyltransferase: 106752425.
3. From the substrate of step 1: Acetyl-CoA => Acetyl-[acyl-carrier protein]. Reaction R01624. No gene is listed for this step.
4. Acetyl-[acyl-carrier protein] + Malonyl-[acyl-carrier protein] => Acetoacetyl-[acp]. Reaction R04355 (106766866, 106768583, 106768835, 106770822), as in step 1 of module M00083.
* Alternative to steps 3-4: Acetyl-CoA + Malonyl-[acyl-carrier protein] => Acetoacetyl-[acp]. Acetyl-CoA + Malonyl-[acyl-carrier protein] <=> Acetoacetyl-[acp] + CoA + CO2 (R10707, EC 2.3.1.180). Catalysed by 3-oxoacyl-[acyl-carrier-protein] synthase III: 106759425.

beta-Oxidation, peroxisome, VLCFA (module M00861, partly present)
1. (6Z,9Z,12Z,15Z,18Z,21Z)-Tetracosahexaenoyl-CoA => (2E,6Z,9Z,12Z,15Z,18Z,21Z)-Tetracosaheptaenoyl-CoA. (6Z,9Z,12Z,15Z,18Z,21Z)-Tetracosahexaenoyl-CoA + Oxygen <=> (2E,6Z,9Z,12Z,15Z,18Z,21Z)-Tetracosaheptaenoyl-CoA + Hydrogen peroxide (R07934, EC 1.3.3.6). Catalysed by acyl-CoA oxidase: 106755129, 106768333, 106768402, 106774338, 106777896, 106778508, 106780644.
2. (2E,6Z,9Z,12Z,15Z,18Z,21Z)-Tetracosaheptaenoyl-CoA => (3R,6Z,9Z,12Z,15Z,18Z,21Z)-3-Hydroxytetracosahexaenoyl-CoA. Reaction R07935. No gene is listed for this step.
3. (3R,6Z,9Z,12Z,15Z,18Z,21Z)-3-Hydroxytetracosahexaenoyl-CoA => (6Z,9Z,12Z,15Z,18Z,21Z)-3-Oxotetracosahexaenoyl-CoA. Reaction R07936. No gene is listed for this step.
4. (6Z,9Z,12Z,15Z,18Z,21Z)-3-Oxotetracosahexaenoyl-CoA => (4Z,7Z,10Z,13Z,16Z,19Z)-Docosahexaenoyl-CoA. (4Z,7Z,10Z,13Z,16Z,19Z)-Docosahexaenoyl-CoA + Acetyl-CoA <=> CoA + (6Z,9Z,12Z,15Z,18Z,21Z)-3-Oxotetracosahexaenoyl-CoA (R07937, EC 2.3.1.16). Catalysed by acetyl-CoA acyltransferase 1: 106772635.
5. New starting compound: (6Z,9Z,12Z,15Z,18Z)-Tetracosapentaenoyl-CoA => (2E,6Z,9Z,12Z,15Z,18Z)-Tetracosahexaenoyl-CoA. (6Z,9Z,12Z,15Z,18Z)-Tetracosapentaenoyl-CoA + Oxygen <=> (2E,6Z,9Z,12Z,15Z,18Z)-Tetracosahexaenoyl-CoA + Hydrogen peroxide (R07950, EC 1.3.3.6). Catalysed by acyl-CoA oxidase: 106755129, 106768333, 106768402, 106774338, 106777896, 106778508, 106780644.
6. (2E,6Z,9Z,12Z,15Z,18Z)-Tetracosahexaenoyl-CoA => (3R,6Z,9Z,12Z,15Z,18Z)-3-Hydroxytetracosapentaenoyl-CoA. Reaction R07951. No gene is listed for this step.
7. (3R,6Z,9Z,12Z,15Z,18Z)-3-Hydroxytetracosapentaenoyl-CoA => (6Z,9Z,12Z,15Z,18Z)-3-Oxotetracosapentaenoyl-CoA. Reaction R07952. No gene is listed for this step.
8. (6Z,9Z,12Z,15Z,18Z)-3-Oxotetracosapentaenoyl-CoA => (4Z,7Z,10Z,13Z,16Z)-Docosapentaenoyl-CoA. (4Z,7Z,10Z,13Z,16Z)-Docosapentaenoyl-CoA + Acetyl-CoA <=> CoA + (6Z,9Z,12Z,15Z,18Z)-3-Oxotetracosapentaenoyl-CoA (R07953, EC 2.3.1.16). Catalysed by acetyl-CoA acyltransferase 1: 106772635.

Further reactions
* trans-Hex-2-enoyl-CoA => Hexanoyl-CoA. trans-Hex-2-enoyl-CoA + NADPH + H+ <=> Hexanoyl-CoA + NADP+ (R06985, EC 1.3.1.38). Catalysed by mitochondrial enoyl-[acyl-carrier protein] reductase / trans-2-enoyl-CoA reductase: 106758776.
* trans-Oct-2-enoyl-CoA => Octanoyl-CoA. Octanoyl-CoA + NADP+ <=> trans-Oct-2-enoyl-CoA + NADPH + H+ (R03776, EC 1.3.1.38). Catalysed by mitochondrial enoyl-[acyl-carrier protein] reductase / trans-2-enoyl-CoA reductase: 106758776.
* trans-Dec-2-enoyl-CoA => Decanoyl-CoA. Decanoyl-CoA + NADP+ <=> trans-Dec-2-enoyl-CoA + NADPH + H+ (R04753, EC 1.3.1.38). Catalysed by mitochondrial enoyl-[acyl-carrier protein] reductase / trans-2-enoyl-CoA reductase: 106758776.
* 2-trans-Dodecenoyl-CoA => Lauroyl-CoA. Lauroyl-CoA + NADP+ <=> 2-trans-Dodecenoyl-CoA + NADPH + H+ (R03856, EC 1.3.1.38). Catalysed by mitochondrial enoyl-[acyl-carrier protein] reductase / trans-2-enoyl-CoA reductase: 106758776.
* trans-Tetradec-2-enoyl-CoA => Tetradecanoyl-CoA. Tetradecanoyl-CoA + NADP+ <=> trans-Tetradec-2-enoyl-CoA + NADPH + H+ (R03989, EC 1.3.1.38). Catalysed by mitochondrial enoyl-[acyl-carrier protein] reductase / trans-2-enoyl-CoA reductase: 106758776.
* trans-Hexadec-2-enoyl-CoA => Palmitoyl-CoA. Palmitoyl-CoA + NADP+ <=> trans-Hexadec-2-enoyl-CoA + NADPH + H+ (R01278, EC 1.3.1.38). Catalysed by mitochondrial enoyl-[acyl-carrier protein] reductase / trans-2-enoyl-CoA reductase: 106758776.
* Hexadecanoic acid => Palmitoyl-CoA. ATP + Hexadecanoic acid + CoA <=> AMP + Palmitoyl-CoA + Diphosphate (R01280, EC 6.2.1.3). Catalysed by long-chain-fatty-acid---CoA ligase: 106754589, 106756561, 106761337, 106764867, 106768318, 106772483, 106776334, 106777688, 106778300, 106779941, 106779982, 106780411.
* Hexadecanoyl-[acp] => Hexadecanoic acid. Hexadecanoyl-[acp] + H2O <=> Acyl-carrier protein + Hexadecanoic acid (R01706, EC 3.1.2.14). Catalysed by fatty acyl-ACP thioesterase B: 106756605, 106760302, 106761669, 106768841.
* Hexadecanoyl-[acp] => 3-Oxostearoyl-[acp]. Hexadecanoyl-[acp] + Malonyl-[acyl-carrier protein] <=> 3-Oxostearoyl-[acp] + Acyl-carrier protein + CO2 (R07762, EC 2.3.1.179). Catalysed by 3-oxoacyl-[acyl-carrier-protein] synthase II: 106766866, 106768583, 106768835, 106770822.
* 3-Oxostearoyl-[acp] => (3R)-3-Hydroxyoctadecanoyl-[acyl-carrier protein]. 3-Oxostearoyl-[acp] + NADPH + H+ <=> (3R)-3-Hydroxyoctadecanoyl-[acyl-carrier protein] + NADP+ (R07763, EC 1.1.1.100). Catalysed by 3-oxoacyl-[acyl-carrier protein] reductase: 106753791, 106766716, 106776194.
* (3R)-3-Hydroxyoctadecanoyl-[acyl-carrier protein] => (2E)-Octadecenoyl-[acp]. (3R)-3-Hydroxyoctadecanoyl-[acyl-carrier protein] <=> (2E)-Octadecenoyl-[acp] + H2O (R07764, EC 2.3.1.-, 4.2.1.-). Catalysed by 3-hydroxyacyl-[acyl-carrier-protein] dehydratase: 106775788.
* (2E)-Octadecenoyl-[acp] => Octadecanoyl-[acyl-carrier protein]. (2E)-Octadecenoyl-[acp] + NADH + H+ <=> Octadecanoyl-[acyl-carrier protein] + NAD+ (R07765, EC 1.3.1.9). Catalysed by enoyl-[acyl-carrier protein] reductase I: 106755827, 106758594, 106762957.
* Links Octadecanoyl-[acyl-carrier protein] and Oleoyl-[acyl-carrier protein]. Octadecanoyl-[acyl-carrier protein] + 2 Reduced ferredoxin + Oxygen + 2 H+ <=> Oleoyl-[acyl-carrier protein] + 2 Oxidized ferredoxin + 2 H2O (R03370, EC 1.14.19.2). Catalysed by acyl-[acyl-carrier protein] desaturase: 106763669, 106764312, 106765123, 106768998.
* Palmitoyl-CoA => Hexadecanoic acid. Palmitoyl-CoA + H2O <=> CoA + Hexadecanoic acid (R01274, EC 3.1.2.22). Catalysed by palmitoyl-protein thioesterase: 106778007.
* 3-Oxostearoyl-CoA => 3-Hydroxyoctadecanoyl-CoA. 3-Oxostearoyl-CoA + NADPH + H+ <=> 3-Hydroxyoctadecanoyl-CoA + NADP+ (R07759, EC 1.1.1.330). Catalysed by 17beta-estradiol 17-dehydrogenase / very-long-chain 3-oxoacyl-CoA reductase: 106755396, 106767852, 106776031.
* 3-Hydroxyoctadecanoyl-CoA => (2E)-Octadecenoyl-CoA. 3-Hydroxyoctadecanoyl-CoA <=> (2E)-Octadecenoyl-CoA + H2O (R07760, EC 4.2.1.134). Catalysed by very-long-chain (3R)-3-hydroxyacyl-CoA dehydratase: 106755143, 106755607, 106776467, 106779219.
* (2E)-Octadecenoyl-CoA => Stearoyl-CoA. (2E)-Octadecenoyl-CoA + NADPH + H+ <=> Stearoyl-CoA + NADP+ (R07761, EC 1.3.1.93). Catalysed by very-long-chain enoyl-CoA reductase: 106762967.
* Links Oleoyl-CoA and Linoleoyl-CoA. Oleoyl-CoA + 2 Ferrocytochrome b5 + Oxygen + 2 H+ <=> Linoleoyl-CoA + 2 Ferricytochrome b5 + 2 H2O (R11043, EC 1.14.19.6). Catalysed by omega-6 fatty acid desaturase / acyl-lipid omega-6 desaturase (Delta-12 desaturase): 106757695, 106770720, 106771256.
* Malonate => Malonyl-CoA. ATP + Malonate + CoA <=> AMP + Diphosphate + Malonyl-CoA (R12300, EC 6.2.1.76, 6.2.1.-). Catalysed by malonyl-CoA/methylmalonyl-CoA synthetase: 106774327.

Modules complete in this genome
* beta-Oxidation, acyl-CoA synthesis (M00086)
* Fatty acid elongation in endoplasmic reticulum (M00415)
* Fatty acid biosynthesis, initiation (M00082)
* Fatty acid biosynthesis, elongation (M00083)
* beta-Oxidation (M00087)
